Lachnobacterium_bovis_NK4B19_[LacbovNK4B19_FD]-draft (thh32/MiMiC2): L-tyrosine degradation III
Organism: Lachnobacterium bovis NK4B19
4 reactions and 3 genes.

1. L-Tryptophan:2-oxoglutarate aminotransferase, EC 2.6.1.1, 2.6.1.57, 2.6.1.27
   2-Oxoglutarate + L-Tryptophan <-> L-Glutamate + Indolepyruvate  (cytosol)
   Genes: scaffold00013_30490_31647

2. L-Phenylalanine:2-oxoglutarate aminotransferase, EC 2.6.1.1, 2.6.1.57, 2.6.1.27
   2-Oxoglutarate + L-Phenylalanine <-> L-Glutamate + Phenylpyruvate  (cytosol)
   Genes: scaffold00013_30490_31647

3. 5-Hydroxy-L-tryptophan:2-oxoglutarate aminotransferase, EC 2.6.1.1, 2.6.1.57, 2.6.1.27
   2-Oxoglutarate + 5-Hydroxy-L-tryptophan <-> L-Glutamate + 5-Hydroxyindolepyruvate  (cytosol)
   Genes: scaffold00013_30490_31647

4. Propane-1,3-diol:NAD+ 1-oxidoreductase, EC 1.1.1.202
   H+ + NADH + Propanal <-> NAD + Optal  (cytosol)
   Genes: scaffold00011_57264_56065 or scaffold00056_5789_4749